# Carbon metabolism - Sphingomonas sp. NBWT7
KEGG pathway spnw01200
Organism: Sphingomonas sp. NBWT7
Projected from a reference pathway through KEGG orthologs, so not all of it need apply to this organism.
Only part of this genome's gene assignments is listed here.
Class: Pathway map

[Glycine cleavage system (module M00621, partly present)]
1) Glycine + Lipoylprotein => [Protein]-S8-aminomethyldihydrolipoyllysine + CO2. Reaction R03425.
2) [Protein]-S8-aminomethyldihydrolipoyllysine + Tetrahydrofolate <=> Dihydrolipoylprotein + 5,10-Methylenetetrahydrofolate + Ammonia (R04125, EC 2.1.2.10). Catalysed by glycine cleavage system T protein (aminomethyltransferase): gcvT (F1C10_07080).
3) Dihydrolipoylprotein => Lipoylprotein. Dihydrolipoylprotein + NAD+ <=> Lipoylprotein + NADH + H+ (R03815, EC 1.8.1.4). Catalysed by dihydrolipoyl dehydrogenase: lpdA (F1C10_05940), lpdA (F1C10_10130).
4) From the substrate of step 2: Glycine + Tetrahydrofolate => Ammonia + 5,10-Methylenetetrahydrofolate. Glycine + Tetrahydrofolate + NAD+ <=> 5,10-Methylenetetrahydrofolate + Ammonia + CO2 + NADH + H+ (R01221, EC 1.4.1.27). Catalysed by dihydrolipoyl dehydrogenase: lpdA; glycine cleavage system T protein (aminomethyltransferase): gcvT.

[Further reactions]
* Acetyl-CoA => Malonyl-CoA. ATP + Acetyl-CoA + HCO3- <=> ADP + Orthophosphate + Malonyl-CoA (R00742, EC 6.4.1.2). Catalysed by acetyl-CoA carboxylase, biotin carboxylase subunit: accC (F1C10_05670).
* (R)-Methylmalonyl-CoA <=> Succinyl-CoA (R00833, EC 5.4.99.2). Catalysed by methylmalonyl-CoA mutase: scpA (F1C10_12275).
* Fumarate <=> (S)-Malate. (S)-Malate <=> Fumarate + H2O (R01082, EC 4.2.1.2). Catalysed by fumarate hydratase, class II: fumC (F1C10_06125).
* Succinate <=> Succinyl-CoA. ATP + Succinate + CoA <=> ADP + Orthophosphate + Succinyl-CoA (R00405, EC 6.2.1.5). Catalysed by succinyl-CoA synthetase alpha subunit: sucD (F1C10_07440); succinyl-CoA synthetase beta subunit: sucC (F1C10_12615).
* 3-Phospho-D-glycerate <=> 2-Phospho-D-glycerate. 2-Phospho-D-glycerate <=> 3-Phospho-D-glycerate (R01518, EC 5.4.2.11). Catalysed by 2,3-bisphosphoglycerate-dependent phosphoglycerate mutase: gpmA (F1C10_00590).
* Phosphoenolpyruvate => Pyruvate. ATP + Pyruvate <=> ADP + Phosphoenolpyruvate (R00200, EC 2.7.1.40). Catalysed by pyruvate kinase: pyk (F1C10_15135).
* Acetate => Acetyl-CoA. ATP + Acetate + CoA <=> AMP + Diphosphate + Acetyl-CoA (R00235, EC 6.2.1.1). Catalysed by acetyl-CoA synthetase: acs (F1C10_08805).
* Pyruvate => Acetyl-CoA. Pyruvate + CoA + NAD+ <=> Acetyl-CoA + CO2 + NADH + H+ (R00209, EC 1.2.1.104). Catalysed by dihydrolipoyl dehydrogenase: lpdA.
* 2-Oxoglutarate => Succinyl-CoA. 2-Oxoglutarate + CoA + NAD+ <=> Succinyl-CoA + CO2 + NADH + H+ (R08549, EC 1.2.1.105). Catalysed by dihydrolipoyl dehydrogenase: lpdA.
